Ubiquinone and other terpenoid-quinone biosynthesis in an organism or community that the file does not name
Subsystem of modelSbo (franciscozorrilla/Chalmers-iGEM2018), a genome-scale metabolic model of an organism or community that the file does not name. It holds 10 reactions and 11 genes.

1. 2-hexaprenyl-6-methoxyphenol monooxygenase, EC 1.14.13.-, 2.1.1.114, 2.1.1.201, 2.1.1.64, 2.7.-.-
   2-hexaprenyl-6-methoxyphenol + oxygen => 2-hexaprenyl-6-methoxy-1,4-benzoquinone + H2O  (mitochondrion)
   Genes: KQC44776.1 and KQC43980.1 and KQC43651.1 and KQC42305.1 and KQC41668.1 and KQC41227.1 and KQC41031.1
   Note: Included by getModelFromHomology

2. 2-hexaprenyl-6-methoxy-1,4-benzoquinone methyltransferase, EC 1.14.13.-, 2.1.1.114, 2.1.1.201, 2.1.1.64, 2.7.-.-
   2-hexaprenyl-6-methoxy-1,4-benzoquinone + S-adenosyl-L-methionine => 2-hexaprenyl-6-methoxy-3-methyl-1,4-benzoquinone + H+ + S-adenosyl-L-homocysteine  (mitochondrion)
   Genes: KQC44776.1 and KQC43980.1 and KQC43651.1 and KQC42305.1 and KQC41668.1 and KQC41227.1 and KQC41031.1
   Note: Included by getModelFromHomology

3. quinone oxidoreductase, EC 1.14.13.-, 2.1.1.114, 2.1.1.201, 2.1.1.64, 2.7.-.-
   2-hexaprenyl-6-methoxy-3-methyl-1,4-benzoquinone + H+ + NADH + oxygen => 2-hexaprenyl-5-hydroxy-6-methoxy-3-methyl-1,4-benzoquinone + H2O + NAD  (mitochondrion)
   Genes: KQC44776.1 and KQC43980.1 and KQC43651.1 and KQC42305.1 and KQC41668.1 and KQC41227.1 and KQC41031.1
   Note: Included by getModelFromHomology

4. hexaprenyldihydroxybenzoate methyltransferase, EC 1.14.13.-, 2.1.1.114, 2.1.1.201, 2.1.1.64, 2.7.-.-
   2-hexaprenyl-5-hydroxy-6-methoxy-3-methyl-1,4-benzoquinone + H+ + S-adenosyl-L-methionine => S-adenosyl-L-homocysteine + ubiquinol-6  (mitochondrion)
   Genes: KQC44776.1 and KQC43980.1 and KQC43651.1 and KQC42305.1 and KQC41668.1 and KQC41227.1 and KQC41031.1
   Note: Included by getModelFromHomology

5. hydroxybenzoate octaprenyltransferase, EC 2.5.1.39
   4-hydroxybenzoate + hexaprenyl diphosphate => 3-hexaprenyl-4-hydroxybenzoic acid + diphosphate  (mitochondrion)
   Genes: KQC41312.1
   Note: Included by getModelFromHomology

6. S-adenosyl-L-methionine:3-hexaprenyl-4,5-dihydroxylate O-methyltransferase, EC 1.14.13.-, 2.1.1.114, 2.1.1.201, 2.1.1.64, 2.7.-.-
   3-hexaprenyl-4,5-dihydroxybenzoic acid + S-adenosyl-L-methionine => 3-hexaprenyl-4-hydroxy-5-methoxybenzoic acid + H+ + S-adenosyl-L-homocysteine  (mitochondrion)
   Genes: KQC44776.1 and KQC43980.1 and KQC43651.1 and KQC42305.1 and KQC41668.1 and KQC41227.1 and KQC41031.1
   Note: Included by getModelFromHomology

7. 2-aminoadipate transaminase, EC 2.6.1.39, 2.6.1.57, 2.6.1.7
   2-oxoadipic acid + L-glutamate <=> 2-oxoglutarate + L-2-aminoadipate  (cytoplasm)
   Genes: KQC43024.1 or KQC44052.1 or KQC44463.1
   Note: Included by getModelFromHomology

8. phenylalanine transaminase, EC 2.6.1.39, 2.6.1.57
   2-oxoglutarate + L-phenylalanine <=> keto-phenylpyruvate + L-glutamate  (cytoplasm)
   Genes: KQC44052.1
   Note: Included by getModelFromHomology

9. tyrosine transaminase, EC 2.6.1.39, 2.6.1.57
   3-(4-hydroxyphenyl)pyruvate + L-glutamate <=> 2-oxoglutarate + L-tyrosine  (cytoplasm)
   Genes: KQC44052.1
   Note: Included by getModelFromHomology

10. tryptophan transaminase, EC 2.6.1.39, 2.6.1.57
   2-oxoglutarate + L-tryptophan => indole-3-pyruvate + L-glutamate  (cytoplasm)
   Genes: KQC44052.1
   Note: Included by getModelFromHomology

Genes: KQC43024.1, KQC44052.1, KQC44463.1, KQC44776.1, KQC43980.1, KQC43651.1, KQC42305.1, KQC41668.1, KQC41227.1, KQC41031.1, KQC41312.1